Citric Acid Cycle in an organism or community that the file does not name
Subsystem of ModelinRefCondition_btn (SystemsBioinformatics/cbmpy), a genome-scale metabolic model of an organism or community that the file does not name. It holds 7 reactions.
The model file names no subsystems; reactions are grouped by the subsystem or pathway that their identifiers have in BiGG, VMH, KEGG or MetaCyc, so a group may be only a fragment of its pathway.

1. isocitrate dehydrogenase (NADP) (ICDHy)
   NADP+ + Isocitrate => CO2 + NADPH + 2-Oxoglutarate  (cytosol)

2. 2 oxoglutarate decarboxylase (OXGDC), EC 4.1.1.71
   2-Oxoglutarate + H+ => CO2 + Succinic semialdehyde  (cytosol)

3. Succinate dehydrogenase (SUCD1), EC 1.3.5.1
   Succinate [cytosol] + FAD [cytosol] <=> FADH2 [extracellular space] + Fumarate [cytosol]

4. fumarase (FUM), EC 4.2.1.2
   H2O + Fumarate <=> L-Malate  (cytosol)

5. malate dehydrogenase (MDH), EC 1.1.1.299, 1.1.1.37
   NAD+ + L-Malate <=> H+ + NADH + Oxaloacetate  (cytosol)

6. citrate synthase (CS), EC 2.3.3.1, 2.3.3.16, 2.3.3.3
   H2O + Acetyl-CoA + Oxaloacetate => H+ + CoA + Citrate  (cytosol)

7. succinyl-CoA synthetase (ADP-forming) (SUCOAS), EC 6.2.1.5
   ATP + CoA + Succinate <=> ADP + Phosphate + Succinyl-CoA  (cytosol)